# RNA degradation - Streptococcus pneumoniae SPNA45 (serotype 3)
KEGG pathway snu03018
Organism: Streptococcus pneumoniae SPNA45 (serotype 3) (Prokaryotes > Bacteria > Bacilli > Streptococcus)
Derived from the reference map by orthology, which does not show that the pathway is active here.
Class: Genetic Information Processing > Folding, sorting and degradation

Genes
  eno (SPNA45_01419): enolase [K01689; EC 4.2.1.11]
  pnpA (SPNA45_01511): polyribonucleotide nucleotidyltransferase [K00962; EC 2.7.7.8]
  SPNA45_01273: 3'-to-5' exoribonuclease RNase R [K12573; EC 3.1.13.1]
  SPNA45_00639: DEAD box helicase family protein [K05592; EC 5.6.2.7]
  SPNA45_00505: putative phosphohydrolase [K18682; EC 3.1.-.-]
  SPNA45_01493: metallo-beta-lactamase superfamily protein [K12574; EC 3.1.-.-]
  SPNA45_01907: metallo-beta-lactamase superfamily protein [K12574; EC 3.1.-.-]
  pfk (SPNA45_01199): 6-phosphofructokinase [K00850; EC 2.7.1.11]
  dnaK (SPNA45_01569): chaperone protein DnaK (heat shock protein 70) [K04043]
  groEL (SPNA45_00343): 60 kDa chaperonin [K04077; EC 5.6.1.7]
